Cardiolipin Biosynthesis CL(8:0/16:0/a-17:0/23:0) (SMP0234506)

Organism: Homo sapiens
Category: Metabolite Pathway / Metabolic

Reactions among these elements
1. Dihydroxyacetone phosphate + NADH => Glycerol 3-phosphate + NAD; catalysed by Glycerol-3-phosphate dehydrogenase [NAD(+)], cytoplasmic (GPD1)
2. Octanoyl-CoA + Glycerol 3-phosphate => Coenzyme A + LysoPA(8:0/0:0); catalysed by Glycerol-3-phosphate acyltransferase (GPAM)

Proteins
Glycerol-3-phosphate dehydrogenase [NAD(+)], cytoplasmic (GPD1, P21695); 1-Acyl-sn-glycerol-3-phosphate acyltransferase epsilon (AGPAT5, Q9NUQ2); Phosphatidate cytidylyltransferase 2 (CDS2, O95674); CDP-diacylglycerol--glycerol-3-phosphate 3-phosphatidyltransferase, mitochondrial (PGS1, Q32NB8); Phosphatidylglycerophosphatase and protein-tyrosine phosphatase 1 (PTPMT1, Q8WUK0); Cardiolipin synthase (CRLS1, Q9UJA2); Glycerol-3-phosphate acyltransferase

Genes in the diagram
GPAM

Metabolites
Coenzyme A; Cytidine monophosphate; Cytidine triphosphate; Dihydroxyacetone phosphate; Glycerol 3-phosphate; Hydrogen Ion; LysoPA(8:0/0:0); NAD; NADH; Octanoyl-CoA; PA(8:0/16:0); PG(16:0/16:0); Phosphate; Pyrophosphate; Water

Description
Cardiolipin (CL) is an important component of the inner mitochondrial membrane where it constitutes about 20% of the total lipid composition. It is essential for the optimal function of numerous enzymes that are involved in mitochondrial energy metabolism (Wikipedia). Cardiolipin biosynthesis occurs mainly in the mitochondria, but there also exists an alternative synthesis route for CDP-diacylglycerol that takes place in the endoplasmic reticulum. This second route may supplement this pathway. All membrane-localized enzymes are coloured dark green in the image. First, dihydroxyacetone phosphate (or glycerone phosphate) from glycolysis is used by the cytosolic enzyme glycerol-3-phosphate dehydrogenase [NAD(+)] to synthesize sn-glycerol 3-phosphate. Second, the mitochondrial outer membrane enzyme glycerol-3-phosphate acyltransferase esterifies an acyl-group to the sn-1 position of sn-glycerol 3-phosphate to form 1-acyl-sn-glycerol 3-phosphate (lysophosphatidic acid or LPA). Third, the enzyme 1-acyl-sn-glycerol-3-phosphate acyltransferase converts LPA into phosphatidic acid (PA or 1,2-diacyl-sn-glycerol 3-phosphate) by esterifying an acyl-group to the sn-2 position of the glycerol backbone. PA is then transferred to the inner mitochondrial membrane to continue cardiolipin synthesis. Fourth, magnesium-dependent phosphatidate cytidylyltransferase catalyzes the conversion of PA into CDP-diacylglycerol. Fifth, CDP-diacylglycerol--glycerol-3-phosphate 3-phosphatidyltransferase synthesizes phosphatidylglycerophosphate (PGP). Sixth, phosphatidylglycerophosphatase and protein-tyrosine phosphatase dephosphorylates PGP to form phosphatidylglycerol (PG). Last, cardiolipin synthase catalyzes the synthesis of cardiolipin by transferring a phosphatidyl group from a second CDP-diacylglycerol to PG. It requires a divalent metal cation cofactor.

References
PMID 16678169, PMID 21173190, PMID 22409430, PMID 18238778, PMID 24549054, PMID 7772607, PMID 14702039, PMID 17974005